One subsystem of Path2Models BMID000000142800, a genome-scale metabolic model of Dehalobacter sp. CF: 4 reactions and 2 genes.
The model assigns no subsystems; reactions are grouped by the KEGG pathway of their KEGG reaction, so a group may be only a fragment of its pathway. Arrows are two-way because the pipeline did not curate directions.

reaction | equation | compartment | EC | gene rule | PMID
D-glyceraldehyde-3-phosphate aldose-ketose-isomerase | glycerone phosphate <=> D-glyceraldehyde 3-phosphate | intracellular | 5.3.1.1 | DCF50_p2828 | -
1D-myo-Inositol 3-phosphate phosphohydrolase | H2O + 1D-myo-inositol 3-phosphate(2-) <=> myo-inositol + phosphate | intracellular | 3.1.3.25 | DCF50_p1073 | -
1D-myo-Inositol 4-phosphate phosphohydrolase | H2O + 1D-myo-inositol 4-phosphate(2-) <=> myo-inositol + phosphate | intracellular | 3.1.3.25 | DCF50_p1073 | -
1D-myo-Inositol 1-phosphate phosphohydrolase | H2O + 1D-myo-inositol 1-phosphate(2-) <=> myo-inositol + phosphate | intracellular | 3.1.3.25 | DCF50_p1073 | -

Subsystem: Inositol phosphate metabolism